Cardiolipin Biosynthesis CL(18:2(9Z,11Z)/16:1(9Z)/18:2(9Z,12Z)/20:4(5Z,8Z,11Z,14Z)) (SMP0656260)

Organism: Rattus norvegicus
Category: Metabolite Pathway / Metabolic
Propagated by homology from SMP02164

Description
Cardiolipin (CL) is an important component of the inner mitochondrial membrane where it constitutes about 20% of the total lipid composition. It is essential for the optimal function of numerous enzymes that are involved in mitochondrial energy metabolism (Wikipedia). Cardiolipin biosynthesis occurs mainly in the mitochondria, but there also exists an alternative synthesis route for CDP-diacylglycerol that takes place in the endoplasmic reticulum. This second route may supplement this pathway. All membrane-localized enzymes are coloured dark green in the image. First, dihydroxyacetone phosphate (or glycerone phosphate) from glycolysis is used by the cytosolic enzyme glycerol-3-phosphate dehydrogenase [NAD(+)] to synthesize sn-glycerol 3-phosphate. Second, the mitochondrial outer membrane enzyme glycerol-3-phosphate acyltransferase esterifies an acyl-group to the sn-1 position of sn-glycerol 3-phosphate to form 1-acyl-sn-glycerol 3-phosphate (lysophosphatidic acid or LPA). Third, the enzyme 1-acyl-sn-glycerol-3-phosphate acyltransferase converts LPA into phosphatidic acid (PA or 1,2-diacyl-sn-glycerol 3-phosphate) by esterifying an acyl-group to the sn-2 position of the glycerol backbone. PA is then transferred to the inner mitochondrial membrane to continue cardiolipin synthesis. Fourth, magnesium-dependent phosphatidate cytidylyltransferase catalyzes the conversion of PA into CDP-diacylglycerol. Fifth, CDP-diacylglycerol--glycerol-3-phosphate 3-phosphatidyltransferase synthesizes phosphatidylglycerophosphate (PGP). Sixth, phosphatidylglycerophosphatase and protein-tyrosine phosphatase dephosphorylates PGP to form phosphatidylglycerol (PG). Last, cardiolipin synthase catalyzes the synthesis of cardiolipin by transferring a phosphatidyl group from a second CDP-diacylglycerol to PG. It requires a divalent metal cation cofactor.

References
PMID 15057822, PMID 22673903, PMID 15489334, PMID 15632090